Bile acid metabolism in Campylobacter jejuni subsp jejuni 86605
Subsystem of AGORA2 Campylobacter jejuni subsp jejuni 86605, a genome-scale metabolic model of Campylobacter jejuni subsp jejuni 86605, version 2.01. It holds 3 reactions and 1 gene.

reaction | equation | compartment | EC | gene rule | PMID
Glycodeoxycholate hydrolysis by bile salt hydrolase (EC 3.5.1.24), periplasmatic | Glycodeoxycholic Acid + H2O -> deoxycholic acid + Glycine + H+ | periplasm | - | - | -
rxn03289 | 3alpha,7alpha,12alpha,24-Tetrahydroxy-5beta-cholestanoyl-CoA + NAD+ <-> 3alpha,7alpha,12alpha-trihydroxy-24-oxo-5beta-cholestan-26-oyl-CoA(4-) + H+ + NADH | cytosol | - | WP_002874744.1 | -
Taurodeoxycholate hydrolysis by bile salt hydrolase (EC 3.5.1.24), periplasmatic | H2O + Taurodeoxycholic acid -> deoxycholic acid + Taurine | periplasm | - | - | -